One subsystem of AGORA2 Bacillus wiedmannii BAG2X1 2, a genome-scale metabolic model of Bacillus wiedmannii BAG2X1 2, version 2.01: 11 reactions and 8 genes.

reaction | equation | compartment | EC | gene rule | PMID
Cobinamide adenyltransferase | ATP + Cobinamide + H+ ⇌ Adenosyl cobinamide + triphosphate(5-) | cytosol | 2.5.1.17 | - | -
Adenosyl cobinamide kinase | Adenosyl cobinamide + ATP → Adenosyl cobinamide phosphate + ADP + H+ | cytosol | 2.7.1.156 | - | -
Adenosyl cobinamide phosphate guanyltransferase | Adenosyl cobinamide phosphate + GTP + H+ → Adenosine-GDP-cobinamide + Diphosphate | cytosol | 2.7.1.156 | - | -
Adenosylcobalamin 5-phosphate synthase | Adenosine-GDP-cobinamide + N1-(alpha-D-ribosyl)-5,6-dimethylbenzimidazole → Adenosylcobalamin + GMP + H+ | cytosol | 3.1.3.73 | - | -
Oxygen Independent coproporphyrinogen-III oxidase | 2 S-Adenosyl-L-methionine + Coproporphyrinogen III → 2 CO2 + 2 5-Deoxyadenosine + 2 L-methionine + Protoporphyrinogen IX | cytosol | 1.3.99.22 | Bacillus_wiedmannii_BAG2X1_2__.RAST.CDS.5066 | -
cob(I)yrinic acid a,c-diamide adenosyltransferase | ATP + Cob(I)yrinate a,c diamide + H+ → Adenosyl cobyrinate diamide + triphosphate(5-) | cytosol | 2.5.1.17 | 1053180.3.4373_30.peg | -
alpha-ribazole 5-phosphate phosphatase | N1-(5-Phospho-alpha-D-ribosyl)-5,6-dimethylbenzimidazole + H2O → phosphate + N1-(alpha-D-ribosyl)-5,6-dimethylbenzimidazole | cytosol | 3.1.3.- | - | -
S adenosyl L methionine uroporphyrinogen III C methyltransferase | S-Adenosyl-L-methionine + Uroporphyrinogen III ⇌ S-Adenosyl-L-homocysteine + H+ + Precorrin 1 | cytosol | - | Bacillus_wiedmannii_BAG2X1_2__.RAST.CDS.4495 or Bacillus_wiedmannii_BAG2X1_2__.RAST.CDS.3746 | -
S adenosyl L methionine precorrin 1 C methyltransferase | S-Adenosyl-L-methionine + Precorrin 1 ⇌ S-Adenosyl-L-homocysteine + dihydrosirohydrochlorin | cytosol | - | Bacillus_wiedmannii_BAG2X1_2__.RAST.CDS.4495 or Bacillus_wiedmannii_BAG2X1_2__.RAST.CDS.3746 | -
sirohydrochlorin dehydrogenase (NAD) | dihydrosirohydrochlorin + NAD+ → H+ + NADH + sirohydrochlorin | cytosol | 1.3.1.76, 2.1.1.107 | 1053180.3.3692_2.peg or 1053180.3.3694_1.peg or 1053180.3.4423_1.peg or 1053180.3.4425_2.peg | -
sirohydrochlorin ferrochelatase | Fe2+ + sirohydrochlorin → 3 H+ + Siroheme | cytosol | 2.1.1.107, 1.3.1.76, 4.99.1.4 | - | -

Genes: Bacillus_wiedmannii_BAG2X1_2__.RAST.CDS.5066, 1053180.3.4373_30.peg, Bacillus_wiedmannii_BAG2X1_2__.RAST.CDS.4495, Bacillus_wiedmannii_BAG2X1_2__.RAST.CDS.3746, 1053180.3.3692_2.peg, 1053180.3.3694_1.peg, 1053180.3.4423_1.peg, 1053180.3.4425_2.peg

Subsystem: Vitamin B12 metabolism